Model Exported from COBRA Toolbox (hongzhonglu/yeast_GEM_multi_omics_analysis): Glycerolipid metabolism (part 1 of 2)
Organism: Saccharomyces cerevisiae S288C
179 reactions and 22 genes.

reaction | equation | compartment | EC | gene rule | PMID
r_0164: alcohol dehydrogenase (glycerol, NADP) | D-glyceraldehyde + H+ + NADPH → glycerol + NADP(+) | cytoplasm | - | YPR1 [YDR368W] or GRE3 [YHR104W] | -
r_0488: glycerol kinase | ATP + glycerol → ADP + glycerol 3-phosphate + H+ | cytoplasm | - | GUT1 [YHL032C] | -
r_0489: glycerol-3-phosphatase | glycerol 3-phosphate + H2O → glycerol + phosphate | cytoplasm | - | GPP2 [YER062C] or GPP1 [YIL053W] | -
r_0354: dihydroxyacetone kinase | ATP + glycerone → ADP + dihydroxyacetone phosphate + H+ | cytoplasm | - | DAK2 [YFL053W] or DAK1 [YML070W] | -
r_2308: glycerol-3-phosphate acyltransferase (16:0), ER membrane | 2 H+ + palmitoyl-CoA + glycerol 3-phosphate → coenzyme A + 1-acyl-sn-glycerol 3-phosphate (16:0) | cytoplasm | - | SCT1 [YBL011W] or GPT2 [YKR067W] | -
r_2332: 1-acyl-sn-glycerol-3-phosphate acyltransferase (1-16:0, 2-16:1), ER membrane | palmitoleoyl-CoA(4-) + 1-acyl-sn-glycerol 3-phosphate (16:0) → coenzyme A + phosphatidate (1-16:0, 2-16:1) | cytoplasm | - | ALE1 [YOR175C] | -
r_2344: PA phosphatase (1-16:0, 2-16:1), ER membrane | H2O + phosphatidate (1-16:0, 2-16:1) → 2 H+ + phosphate + diglyceride (1-16:0, 2-16:1) | cytoplasm | - | PAH1 [YMR165C] | -
r_2368: diacylglycerol acyltransferase (1-16:0, 2-16:1, 3-16:0), ER membrane | palmitoyl-CoA + diglyceride (1-16:0, 2-16:1) → coenzyme A + triglyceride (1-16:0, 2-16:1, 3-16:0) | cytoplasm | - | ARE1 [YCR048W] or ARE2 [YNR019W] or DGA1 [YOR245C] | -
r_2376: diacylglycerol acyltransferase (1-16:0, 2-16:1, 3-16:1), ER membrane | palmitoleoyl-CoA(4-) + diglyceride (1-16:0, 2-16:1) → coenzyme A + triglyceride (1-16:0, 2-16:1, 3-16:1) | cytoplasm | - | ARE1 [YCR048W] or ARE2 [YNR019W] or DGA1 [YOR245C] | -
r_2384: diacylglycerol acyltransferase (1-16:0, 2-16:1, 3-18:0), ER membrane | stearoyl-CoA + diglyceride (1-16:0, 2-16:1) → coenzyme A + triglyceride (1-16:0, 2-16:1, 3-18:0) | cytoplasm | - | ARE1 [YCR048W] or ARE2 [YNR019W] or DGA1 [YOR245C] | -
r_2392: diacylglycerol acyltransferase (1-16:0, 2-16:1, 3-18:1), ER membrane | oleoyl-CoA + diglyceride (1-16:0, 2-16:1) → coenzyme A + triglyceride (1-16:0, 2-16:1, 3-18:1) | cytoplasm | - | ARE1 [YCR048W] or ARE2 [YNR019W] or DGA1 [YOR245C] | -
r_2333: 1-acyl-sn-glycerol-3-phosphate acyltransferase (1-16:0, 2-18:1), ER membrane | oleoyl-CoA + 1-acyl-sn-glycerol 3-phosphate (16:0) → coenzyme A + phosphatidate (1-16:0, 2-18:1) | cytoplasm | - | SLC1 [YDL052C] or ALE1 [YOR175C] | -
r_2309: glycerol-3-phosphate acyltransferase (16:1), ER membrane | 2 H+ + palmitoleoyl-CoA(4-) + glycerol 3-phosphate → coenzyme A + 1-acyl-sn-glycerol 3-phosphate (16:1) | cytoplasm | - | SCT1 [YBL011W] or GPT2 [YKR067W] | -
r_2334: 1-acyl-sn-glycerol-3-phosphate acyltransferase (1-16:1, 2-16:1), ER membrane | palmitoleoyl-CoA(4-) + 1-acyl-sn-glycerol 3-phosphate (16:1) → coenzyme A + phosphatidate (1-16:1, 2-16:1) | cytoplasm | - | ALE1 [YOR175C] | -
r_2346: PA phosphatase (1-16:1, 2-16:1), ER membrane | H2O + phosphatidate (1-16:1, 2-16:1) → 2 H+ + phosphate + diglyceride (1-16:1, 2-16:1) | cytoplasm | - | PAH1 [YMR165C] | -
r_2370: diacylglycerol acyltransferase (1-16:1, 2-16:1, 3-16:0), ER membrane | palmitoyl-CoA + diglyceride (1-16:1, 2-16:1) → coenzyme A + triglyceride (1-16:1, 2-16:1, 3-16:0) | cytoplasm | - | ARE1 [YCR048W] or ARE2 [YNR019W] or DGA1 [YOR245C] | -
r_2378: diacylglycerol acyltransferase (1-16:1, 2-16:1, 3-16:1), ER membrane | palmitoleoyl-CoA(4-) + diglyceride (1-16:1, 2-16:1) → coenzyme A + triglyceride (1-16:1, 2-16:1, 3-16:1) | cytoplasm | - | ARE1 [YCR048W] or ARE2 [YNR019W] or DGA1 [YOR245C] | -
r_2957: PC (1-16:1, 2-16:1) diacylglycerol (1-16:1, 2-16:1) acyltransferase, ER membrane | diglyceride (1-16:1, 2-16:1) + phosphatidylcholine (1-16:1, 2-16:1) ⇌ triglyceride (1-16:1, 2-16:1, 3-16:1) + 1-acylglycerophosphocholine (16:1) | cytoplasm | - | LRO1 [YNR008W] | -
r_2386: diacylglycerol acyltransferase (1-16:1, 2-16:1, 3-18:0), ER membrane | stearoyl-CoA + diglyceride (1-16:1, 2-16:1) → coenzyme A + triglyceride (1-16:1, 2-16:1, 3-18:0) | cytoplasm | - | ARE1 [YCR048W] or ARE2 [YNR019W] or DGA1 [YOR245C] | -
r_2394: diacylglycerol acyltransferase (1-16:1, 2-16:1, 3-18:1), ER membrane | oleoyl-CoA + diglyceride (1-16:1, 2-16:1) → coenzyme A + triglyceride (1-16:1, 2-16:1, 3-18:1) | cytoplasm | - | ARE1 [YCR048W] or ARE2 [YNR019W] or DGA1 [YOR245C] | -
r_2897: PE (1-16:1, 2-18:1) diacylglycerol (1-16:1, 2-16:1) acyltransferase, ER membrane | diglyceride (1-16:1, 2-16:1) + phosphatidylethanolamine (1-16:1, 2-18:1) ⇌ triglyceride (1-16:1, 2-16:1, 3-18:1) + 1-acylglycerophosphoethanolamine (16:1) | cytoplasm | - | LRO1 [YNR008W] | -
r_2335: 1-acyl-sn-glycerol-3-phosphate acyltransferase (1-16:1, 2-18:1), ER membrane | oleoyl-CoA + 1-acyl-sn-glycerol 3-phosphate (16:1) → coenzyme A + phosphatidate (1-16:1, 2-18:1) | cytoplasm | - | SLC1 [YDL052C] or ALE1 [YOR175C] | -
r_2310: glycerol-3-phosphate acyltransferase (18:0), ER membrane | 2 H+ + stearoyl-CoA + glycerol 3-phosphate → coenzyme A + 1-acyl-sn-glycerol 3-phosphate (18:0) | cytoplasm | - | GPT2 [YKR067W] | -
r_2336: 1-acyl-sn-glycerol-3-phosphate acyltransferase (1-18:0, 2-16:1), ER membrane | palmitoleoyl-CoA(4-) + 1-acyl-sn-glycerol 3-phosphate (18:0) → coenzyme A + phosphatidate (1-18:0, 2-16:1) | cytoplasm | - | ALE1 [YOR175C] | -
r_2337: 1-acyl-sn-glycerol-3-phosphate acyltransferase (1-18:0, 2-18:1), ER membrane | oleoyl-CoA + 1-acyl-sn-glycerol 3-phosphate (18:0) → coenzyme A + phosphatidate (1-18:0, 2-18:1) | cytoplasm | - | SLC1 [YDL052C] or ALE1 [YOR175C] | -
r_2311: glycerol-3-phosphate acyltransferase (18:1), ER membrane | 2 H+ + oleoyl-CoA + glycerol 3-phosphate → coenzyme A + 1-acyl-sn-glycerol 3-phosphate (18:1) | cytoplasm | - | GPT2 [YKR067W] | -
r_2338: 1-acyl-sn-glycerol-3-phosphate acyltransferase (1-18:1, 2-16:1), ER membrane | palmitoleoyl-CoA(4-) + 1-acyl-sn-glycerol 3-phosphate (18:1) → coenzyme A + phosphatidate (1-18:1, 2-16:1) | cytoplasm | - | ALE1 [YOR175C] | -
r_2339: 1-acyl-sn-glycerol-3-phosphate acyltransferase (1-18:1, 2-18:1), ER membrane | oleoyl-CoA + 1-acyl-sn-glycerol 3-phosphate (18:1) → coenzyme A + phosphatidate (1-18:1, 2-18:1) | cytoplasm | - | SLC1 [YDL052C] or ALE1 [YOR175C] | -
r_2312: dihydroxyacetone phosphate acyltransferase (16:0), ER membrane | 2 H+ + palmitoyl-CoA + dihydroxyacetone phosphate → coenzyme A + acylglycerone phosphate (16:0) | cytoplasm | - | SCT1 [YBL011W] or GPT2 [YKR067W] | -
r_2313: dihydroxyacetone phosphate acyltransferase (16:1), ER membrane | 2 H+ + palmitoleoyl-CoA(4-) + dihydroxyacetone phosphate → coenzyme A + acylglycerone phosphate (16:1) | cytoplasm | - | SCT1 [YBL011W] or GPT2 [YKR067W] | -
r_2314: dihydroxyacetone phosphate acyltransferase (18:0), ER membrane | 2 H+ + stearoyl-CoA + dihydroxyacetone phosphate → coenzyme A + acylglycerone phosphate (18:0) | cytoplasm | - | GPT2 [YKR067W] | -
r_2315: dihydroxyacetone phosphate acyltransferase (18:1), ER membrane | 2 H+ + oleoyl-CoA + dihydroxyacetone phosphate → coenzyme A + acylglycerone phosphate (18:1) | cytoplasm | - | GPT2 [YKR067W] | -
r_2316: glycerol-3-phosphate acyltransferase (16:0), lipid particle | glycerol 3-phosphate + 2 H+ + palmitoyl-CoA → coenzyme A + 1-acyl-sn-glycerol 3-phosphate (16:0) | cytoplasm | - | GPT2 [YKR067W] | -
r_2340: 1-acyl-sn-glycerol-3-phosphate acyltransferase (1-16:0, 2-18:1), lipid particle | oleoyl-CoA + 1-acyl-sn-glycerol 3-phosphate (16:0) → coenzyme A + phosphatidate (1-16:0, 2-18:1) | cytoplasm | - | SLC1 [YDL052C] or TGL4 [YKR089C] or TGL5 [YOR081C] | -
r_2317: glycerol-3-phosphate acyltransferase (16:1), lipid particle | glycerol 3-phosphate + 2 H+ + palmitoleoyl-CoA(4-) → coenzyme A + 1-acyl-sn-glycerol 3-phosphate (16:1) | cytoplasm | - | GPT2 [YKR067W] | -
r_2341: 1-acyl-sn-glycerol-3-phosphate acyltransferase (1-16:1, 2-18:1), lipid particle | oleoyl-CoA + 1-acyl-sn-glycerol 3-phosphate (16:1) → coenzyme A + phosphatidate (1-16:1, 2-18:1) | cytoplasm | - | SLC1 [YDL052C] or TGL4 [YKR089C] or TGL5 [YOR081C] | -
r_2318: glycerol-3-phosphate acyltransferase (18:0), lipid particle | glycerol 3-phosphate + 2 H+ + stearoyl-CoA → coenzyme A + 1-acyl-sn-glycerol 3-phosphate (18:0) | cytoplasm | - | GPT2 [YKR067W] | -
r_2342: 1-acyl-sn-glycerol-3-phosphate acyltransferase (1-18:0, 2-18:1), lipid particle | oleoyl-CoA + 1-acyl-sn-glycerol 3-phosphate (18:0) → coenzyme A + phosphatidate (1-18:0, 2-18:1) | cytoplasm | - | SLC1 [YDL052C] or TGL4 [YKR089C] or TGL5 [YOR081C] | -
r_2319: glycerol-3-phosphate acyltransferase (18:1), lipid particle | glycerol 3-phosphate + 2 H+ + oleoyl-CoA → coenzyme A + 1-acyl-sn-glycerol 3-phosphate (18:1) | cytoplasm | - | GPT2 [YKR067W] | -
r_2343: 1-acyl-sn-glycerol-3-phosphate acyltransferase (1-18:1, 2-18:1), lipid particle | oleoyl-CoA + 1-acyl-sn-glycerol 3-phosphate (18:1) → coenzyme A + phosphatidate (1-18:1, 2-18:1) | cytoplasm | - | SLC1 [YDL052C] or TGL4 [YKR089C] or TGL5 [YOR081C] | -
r_2320: dihydroxyacetone phosphate acyltransferase (16:0), lipid particle | dihydroxyacetone phosphate + 2 H+ + palmitoyl-CoA → coenzyme A + acylglycerone phosphate (16:0) | cytoplasm | - | GPT2 [YKR067W] | -
r_2321: dihydroxyacetone phosphate acyltransferase (16:1), lipid particle | dihydroxyacetone phosphate + 2 H+ + palmitoleoyl-CoA(4-) → coenzyme A + acylglycerone phosphate (16:1) | cytoplasm | - | GPT2 [YKR067W] | -
r_2322: dihydroxyacetone phosphate acyltransferase (18:0), lipid particle | dihydroxyacetone phosphate + 2 H+ + stearoyl-CoA → coenzyme A + acylglycerone phosphate (18:0) | cytoplasm | - | GPT2 [YKR067W] | -
r_2323: dihydroxyacetone phosphate acyltransferase (18:1), lipid particle | dihydroxyacetone phosphate + 2 H+ + oleoyl-CoA → coenzyme A + acylglycerone phosphate (18:1) | cytoplasm | - | GPT2 [YKR067W] | -
r_2369: diacylglycerol acyltransferase (1-16:0, 2-18:1, 3-16:0), ER membrane | palmitoyl-CoA + diglyceride (1-16:0, 2-18:1) → coenzyme A + triglyceride (1-16:0, 2-18:1, 3-16:0) | cytoplasm | - | ARE1 [YCR048W] or ARE2 [YNR019W] or DGA1 [YOR245C] | -
r_2371: diacylglycerol acyltransferase (1-16:1, 2-18:1, 3-16:0), ER membrane | palmitoyl-CoA + diglyceride (1-16:1, 2-18:1) → coenzyme A + triglyceride (1-16:1, 2-18:1, 3-16:0) | cytoplasm | - | ARE1 [YCR048W] or ARE2 [YNR019W] or DGA1 [YOR245C] | -
r_2372: diacylglycerol acyltransferase (1-18:0, 2-16:1, 3-16:0), ER membrane | palmitoyl-CoA + diglyceride (1-18:0, 2-16:1) → coenzyme A + triglyceride (1-18:0, 2-16:1, 3-16:0) | cytoplasm | - | ARE1 [YCR048W] or ARE2 [YNR019W] or DGA1 [YOR245C] | -
r_2373: diacylglycerol acyltransferase (1-18:0, 2-18:1, 3-16:0), ER membrane | palmitoyl-CoA + diglyceride (1-18:0, 2-18:1) → coenzyme A + triglyceride (1-18:0, 2-18:1, 3-16:0) | cytoplasm | - | ARE1 [YCR048W] or ARE2 [YNR019W] or DGA1 [YOR245C] | -
r_2374: diacylglycerol acyltransferase (1-18:1, 2-16:1, 3-16:0), ER membrane | palmitoyl-CoA + diglyceride (1-18:1, 2-16:1) → coenzyme A + triglyceride (1-18:1, 2-16:1, 3-16:0) | cytoplasm | - | ARE1 [YCR048W] or ARE2 [YNR019W] or DGA1 [YOR245C] | -
r_2375: diacylglycerol acyltransferase (1-18:1, 2-18:1, 3-16:0), ER membrane | palmitoyl-CoA + diglyceride (1-18:1, 2-18:1) → coenzyme A + triglyceride (1-18:1, 2-18:1, 3-16:0) | cytoplasm | - | ARE1 [YCR048W] or ARE2 [YNR019W] or DGA1 [YOR245C] | -
r_2377: diacylglycerol acyltransferase (1-16:0, 2-18:1, 3-16:1), ER membrane | palmitoleoyl-CoA(4-) + diglyceride (1-16:0, 2-18:1) → coenzyme A + triglyceride (1-16:0, 2-18:1, 3-16:1) | cytoplasm | - | ARE1 [YCR048W] or ARE2 [YNR019W] or DGA1 [YOR245C] | -
r_2379: diacylglycerol acyltransferase (1-16:1, 2-18:1, 3-16:1), ER membrane | palmitoleoyl-CoA(4-) + diglyceride (1-16:1, 2-18:1) → coenzyme A + triglyceride (1-16:1, 2-18:1, 3-16:1) | cytoplasm | - | ARE1 [YCR048W] or ARE2 [YNR019W] or DGA1 [YOR245C] | -
r_2380: diacylglycerol acyltransferase (1-18:0, 2-16:1, 3-16:1), ER membrane | palmitoleoyl-CoA(4-) + diglyceride (1-18:0, 2-16:1) → coenzyme A + triglyceride (1-18:0, 2-16:1, 3-16:1) | cytoplasm | - | ARE1 [YCR048W] or ARE2 [YNR019W] or DGA1 [YOR245C] | -
r_2381: diacylglycerol acyltransferase (1-18:0, 2-18:1, 3-16:1), ER membrane | palmitoleoyl-CoA(4-) + diglyceride (1-18:0, 2-18:1) → coenzyme A + triglyceride (1-18:0, 2-18:1, 3-16:1) | cytoplasm | - | ARE1 [YCR048W] or ARE2 [YNR019W] or DGA1 [YOR245C] | -
r_2382: diacylglycerol acyltransferase (1-18:1, 2-16:1, 3-16:1), ER membrane | palmitoleoyl-CoA(4-) + diglyceride (1-18:1, 2-16:1) → coenzyme A + triglyceride (1-18:1, 2-16:1, 3-16:1) | cytoplasm | - | ARE1 [YCR048W] or ARE2 [YNR019W] or DGA1 [YOR245C] | -
r_2383: diacylglycerol acyltransferase (1-18:1, 2-18:1, 3-16:1), ER membrane | palmitoleoyl-CoA(4-) + diglyceride (1-18:1, 2-18:1) → coenzyme A + triglyceride (1-18:1, 2-18:1, 3-16:1) | cytoplasm | - | ARE1 [YCR048W] or ARE2 [YNR019W] or DGA1 [YOR245C] | -
r_2385: diacylglycerol acyltransferase (1-16:0, 2-18:1, 3-18:0), ER membrane | stearoyl-CoA + diglyceride (1-16:0, 2-18:1) → coenzyme A + triglyceride (1-16:0, 2-18:1, 3-18:0) | cytoplasm | - | ARE1 [YCR048W] or ARE2 [YNR019W] or DGA1 [YOR245C] | -
r_2387: diacylglycerol acyltransferase (1-16:1, 2-18:1, 3-18:0), ER membrane | stearoyl-CoA + diglyceride (1-16:1, 2-18:1) → coenzyme A + triglyceride (1-16:1, 2-18:1, 3-18:0) | cytoplasm | - | ARE1 [YCR048W] or ARE2 [YNR019W] or DGA1 [YOR245C] | -
r_2388: diacylglycerol acyltransferase (1-18:0, 2-16:1, 3-18:0), ER membrane | stearoyl-CoA + diglyceride (1-18:0, 2-16:1) → coenzyme A + triglyceride (1-18:0, 2-16:1, 3-18:0) | cytoplasm | - | ARE1 [YCR048W] or ARE2 [YNR019W] or DGA1 [YOR245C] | -
r_2389: diacylglycerol acyltransferase (1-18:0, 2-18:1, 3-18:0), ER membrane | stearoyl-CoA + diglyceride (1-18:0, 2-18:1) → coenzyme A + triglyceride (1-18:0, 2-18:1, 3-18:0) | cytoplasm | - | ARE1 [YCR048W] or ARE2 [YNR019W] or DGA1 [YOR245C] | -
r_2390: diacylglycerol acyltransferase (1-18:1, 2-16:1, 3-18:0), ER membrane | stearoyl-CoA + diglyceride (1-18:1, 2-16:1) → coenzyme A + triglyceride (1-18:1, 2-16:1, 3-18:0) | cytoplasm | - | ARE1 [YCR048W] or ARE2 [YNR019W] or DGA1 [YOR245C] | -
r_2391: diacylglycerol acyltransferase (1-18:1, 2-18:1, 3-18:0), ER membrane | stearoyl-CoA + diglyceride (1-18:1, 2-18:1) → coenzyme A + triglyceride (1-18:1, 2-18:1, 3-18:0) | cytoplasm | - | ARE1 [YCR048W] or ARE2 [YNR019W] or DGA1 [YOR245C] | -
r_2393: diacylglycerol acyltransferase (1-16:0, 2-18:1, 3-18:1), ER membrane | oleoyl-CoA + diglyceride (1-16:0, 2-18:1) → coenzyme A + triglyceride (1-16:0, 2-18:1, 3-18:1) | cytoplasm | - | ARE1 [YCR048W] or ARE2 [YNR019W] or DGA1 [YOR245C] | -
r_2395: diacylglycerol acyltransferase (1-16:1, 2-18:1, 3-18:1), ER membrane | oleoyl-CoA + diglyceride (1-16:1, 2-18:1) → coenzyme A + triglyceride (1-16:1, 2-18:1, 3-18:1) | cytoplasm | - | ARE1 [YCR048W] or ARE2 [YNR019W] or DGA1 [YOR245C] | -
r_2396: diacylglycerol acyltransferase (1-18:0, 2-16:1, 3-18:1), ER membrane | oleoyl-CoA + diglyceride (1-18:0, 2-16:1) → coenzyme A + triglyceride (1-18:0, 2-16:1, 3-18:1) | cytoplasm | - | ARE1 [YCR048W] or ARE2 [YNR019W] or DGA1 [YOR245C] | -
r_2397: diacylglycerol acyltransferase (1-18:0, 2-18:1, 3-18:1), ER membrane | oleoyl-CoA + diglyceride (1-18:0, 2-18:1) → coenzyme A + triglyceride (1-18:0, 2-18:1, 3-18:1) | cytoplasm | - | ARE1 [YCR048W] or ARE2 [YNR019W] or DGA1 [YOR245C] | -
r_2398: diacylglycerol acyltransferase (1-18:1, 2-16:1, 3-18:1), ER membrane | oleoyl-CoA + diglyceride (1-18:1, 2-16:1) → coenzyme A + triglyceride (1-18:1, 2-16:1, 3-18:1) | cytoplasm | - | ARE1 [YCR048W] or ARE2 [YNR019W] or DGA1 [YOR245C] | -
r_2399: diacylglycerol acyltransferase (1-18:1, 2-18:1, 3-18:1), ER membrane | oleoyl-CoA + diglyceride (1-18:1, 2-18:1) → coenzyme A + triglyceride (1-18:1, 2-18:1, 3-18:1) | cytoplasm | - | ARE1 [YCR048W] or ARE2 [YNR019W] or DGA1 [YOR245C] | -
r_3316: PC phospholipase A2 (1-16:0, 2-16:1), lipid particle | H2O + phosphatidylcholine (1-16:0, 2-16:1) → H+ + palmitoleate + 1-acylglycerophosphocholine (16:0) | cytoplasm | - | TGL4 [YKR089C] | -
r_3317: PC phospholipase A2 (1-16:1, 2-16:1), lipid particle | H2O + phosphatidylcholine (1-16:1, 2-16:1) → H+ + palmitoleate + 1-acylglycerophosphocholine (16:1) | cytoplasm | - | TGL4 [YKR089C] | -
r_3318: PC phospholipase A2 (1-18:0, 2-16:1), lipid particle | H2O + phosphatidylcholine (1-18:0, 2-16:1) → H+ + palmitoleate + 1-acylglycerophosphocholine (18:0) | cytoplasm | - | TGL4 [YKR089C] | -
r_3319: PC phospholipase A2 (1-18:1, 2-16:1), lipid particle | H2O + phosphatidylcholine (1-18:1, 2-16:1) → H+ + palmitoleate + 1-acylglycerophosphocholine (18:1) | cytoplasm | - | TGL4 [YKR089C] | -
r_3320: PC phospholipase A2 (1-16:0, 2-18:1), lipid particle | H2O + phosphatidylcholine (1-16:0, 2-18:1) → H+ + oleate + 1-acylglycerophosphocholine (16:0) | cytoplasm | - | TGL4 [YKR089C] | -
r_3321: PC phospholipase A2 (1-16:1, 2-18:1), lipid particle | H2O + phosphatidylcholine (1-16:1, 2-18:1) → H+ + oleate + 1-acylglycerophosphocholine (16:1) | cytoplasm | - | TGL4 [YKR089C] | -
r_3322: PC phospholipase A2 (1-18:0, 2-18:1), lipid particle | H2O + phosphatidylcholine (1-18:0, 2-18:1) → H+ + oleate + 1-acylglycerophosphocholine (18:0) | cytoplasm | - | TGL4 [YKR089C] | -
r_3323: PC phospholipase A2 (1-18:1, 2-18:1), lipid particle | H2O + phosphatidylcholine (1-18:1, 2-18:1) → H+ + oleate + 1-acylglycerophosphocholine (18:1) | cytoplasm | - | TGL4 [YKR089C] | -
r_3324: PE phospholipase A2 (1-16:0, 2-16:1), lipid particle | H2O + phosphatidylethanolamine (1-16:0, 2-16:1) → H+ + palmitoleate + 1-acylglycerophosphoethanolamine (16:0) | cytoplasm | - | TGL4 [YKR089C] | -
r_3312: lysoPE (1-16:0) oleoyl-CoA acyltransferase, lipid particle | oleoyl-CoA + 1-acylglycerophosphoethanolamine (16:0) → coenzyme A + phosphatidylethanolamine (1-16:0, 2-18:1) | cytoplasm | - | TGL3 [YMR313C] | -
r_3328: PE phospholipase A2 (1-16:0, 2-18:1), lipid particle | H2O + phosphatidylethanolamine (1-16:0, 2-18:1) → H+ + oleate + 1-acylglycerophosphoethanolamine (16:0) | cytoplasm | - | TGL4 [YKR089C] | -
r_3325: PE phospholipase A2 (1-16:1, 2-16:1), lipid particle | H2O + phosphatidylethanolamine (1-16:1, 2-16:1) → H+ + palmitoleate + 1-acylglycerophosphoethanolamine (16:1) | cytoplasm | - | TGL4 [YKR089C] | -
r_3313: lysoPE (1-16:1) oleoyl-CoA acyltransferase, lipid particle | oleoyl-CoA + 1-acylglycerophosphoethanolamine (16:1) → coenzyme A + phosphatidylethanolamine (1-16:1, 2-18:1) | cytoplasm | - | TGL3 [YMR313C] | -
r_3329: PE phospholipase A2 (1-16:1, 2-18:1), lipid particle | H2O + phosphatidylethanolamine (1-16:1, 2-18:1) → H+ + oleate + 1-acylglycerophosphoethanolamine (16:1) | cytoplasm | - | TGL4 [YKR089C] | -
r_3326: PE phospholipase A2 (1-18:0, 2-16:1), lipid particle | H2O + phosphatidylethanolamine (1-18:0, 2-16:1) → H+ + palmitoleate + 1-acylglycerophosphoethanolamine (18:0) | cytoplasm | - | TGL4 [YKR089C] | -
r_3314: lysoPE (1-18:0) oleoyl-CoA acyltransferase, lipid particle | oleoyl-CoA + 1-acylglycerophosphoethanolamine (18:0) → coenzyme A + phosphatidylethanolamine (1-18:0, 2-18:1) | cytoplasm | - | TGL3 [YMR313C] | -
r_3330: PE phospholipase A2 (1-18:0, 2-18:1), lipid particle | H2O + phosphatidylethanolamine (1-18:0, 2-18:1) → H+ + oleate + 1-acylglycerophosphoethanolamine (18:0) | cytoplasm | - | TGL4 [YKR089C] | -
r_3327: PE phospholipase A2 (1-18:1, 2-16:1), lipid particle | H2O + phosphatidylethanolamine (1-18:1, 2-16:1) → H+ + palmitoleate + 1-acylglycerophosphoethanolamine (18:1) | cytoplasm | - | TGL4 [YKR089C] | -
r_3315: lysoPE (1-18:1) oleoyl-CoA acyltransferase, lipid particle | oleoyl-CoA + 1-acylglycerophosphoethanolamine (18:1) → coenzyme A + phosphatidylethanolamine (1-18:1, 2-18:1) | cytoplasm | - | TGL3 [YMR313C] | -